One subsystem of Result_Synechocystis_iJN678 (ankueken/SCC), a genome-scale metabolic model of Synechocystis sp. PCC 6803: 19 reactions and 11 genes.

- H+ + Homogentisate + Phytyl diphosphate => CO2 + Diphosphate + 2-Methyl-6-phytylquinol in the cytosol. homogenitisate phytyltransferase (EC 2.5.9.-), encoded by slr1736.
- S-Adenosyl-L-methionine + 2-Methyl-6-phytylquinol => H+ + S-Adenosyl-L-homocysteine + 2,3-Dimethyl-5-phytylquinol in the cytosol. 2-methyl-6-phytylbenzoquinone methyltransferase (EC 2.1.1.-), encoded by Sll0418.
- H+ + S-Adenosyl-L-homocysteine + 2,3-Dimethyl-5-phytylquinol => S-Adenosyl-L-methionine + 2-Methyl-6-phytylquinol in the cytosol. 2-methyl-6-phytylbenzoquinone methyltransferase (EC 2.1.1.-), encoded by Sll0418.
- 2-Methyl-6-phytylquinol => delta-Tocopherol in the cytosol. tocopherol cyclase (d) (EC 5.5.1.24), encoded by slr1737.
- S-Adenosyl-L-methionine + delta-Tocopherol => H+ + S-Adenosyl-L-homocysteine + beta-Tocopherol in the cytosol. tocopherol O-methyltransferase(2) (EC 2.1.1.95), encoded by slr0089.
- H+ + S-Adenosyl-L-homocysteine + alpha-Tocopherol => S-Adenosyl-L-methionine + gamma-Tocopherol in the cytosol. tocopherol O-methyltransferase (EC 2.1.1.95), encoded by slr0089.
- S-Adenosyl-L-methionine + gamma-Tocopherol => H+ + S-Adenosyl-L-homocysteine + alpha-Tocopherol in the cytosol. tocopherol O-methyltransferase (EC 2.1.1.95), encoded by slr0089.
- H+ + S-Adenosyl-L-homocysteine + beta-Tocopherol => S-Adenosyl-L-methionine + delta-Tocopherol in the cytosol. tocopherol O-methyltransferase(2) (EC 2.1.1.95), encoded by slr0089.
- S-Adenosyl-L-methionine + Demethylphylloquinone => H+ + S-Adenosyl-L-homocysteine + Phylloquinone in the cytosol. demethylphylloquinone methyltransferase (EC 2.1.1.-), encoded by sll1653.
- gamma-Tocopherol => 2,3-Dimethyl-5-phytylquinol in the cytosol. tocopherol cyclase (g) (EC 5.5.1.24), encoded by slr1737.
- 2,3-Dimethyl-5-phytylquinol => gamma-Tocopherol in the cytosol. tocopherol cyclase (g) (EC 5.5.1.24), encoded by slr1737.
- chorismate => Isochorismate in the cytosol. isochorismate synthase (EC 5.4.99.6), encoded by slr0817.
- Isochorismate => chorismate in the cytosol. isochorismate synthase (EC 5.4.99.6), encoded by slr0817.
- Isochorismate + Succinate semialdehyde-thiamin diphosphate anion => Pyruvate + Thiamine diphosphate + 2-Succinyl-6-hydroxy-2,4-cyclohexadiene-1-carboxylate in the cytosol. 2-succinyl-6-hydroxy-2,4-cyclohexadiene 1-carboxylate synthase (EC 2.2.1.9), encoded by sll0603.
- 2-Succinyl-6-hydroxy-2,4-cyclohexadiene-1-carboxylate => H2O + o-Succinylbenzoate in the cytosol. O-succinylbenzoate-CoA synthase (EC 4.2.1.113), encoded by sll0409.
- ATP + Coenzyme A + o-Succinylbenzoate => Diphosphate + AMP + O-Succinylbenzoyl-CoA in the cytosol. o-succinylbenzoate-CoA ligase (EC 6.2.1.26), encoded by slr0492.
- O-Succinylbenzoyl-CoA => Coenzyme A + 1,4-Dihydroxy-2-naphthoate in the cytosol. naphthoate synthase (EC 4.1.3.36), encoded by sll1127.
- 2 Oxidized ferredoxin + Phytyl diphosphate + 1,4-Dihydroxy-2-naphthoate => H+ + CO2 + Diphosphate + 2 Reduced ferredoxin + Demethylphylloquinone in the cytosol. 1,4-dihydroxy-2-naphthoate phytyltransferase (EC 2.5.1.-), encoded by slr1518.
- H+ + 2-Oxoglutarate + Thiamine diphosphate => CO2 + Succinate semialdehyde-thiamin diphosphate anion in the cytosol. 2-oxoglutarate decarboxylase (EC 4.1.1.71), encoded by sll0603.

Subsystem: Ubiquinone and other pterpenoids biosynthesis